Limonene and pinene degradation in Corynebacterium diphtheriae (strain INCA 402)
Subsystem of Path2Models BMID000000141834, a genome-scale metabolic model of Corynebacterium diphtheriae (strain INCA 402). It holds 2 reactions and 1 gene.
The model assigns no subsystems; reactions are grouped by the KEGG pathway of their KEGG reaction, so a group may be only a fragment of its pathway. Arrows are two-way because the pipeline did not curate directions.

reaction | equation | compartment | EC | gene rule | PMID
trans-2-Methyl-5-isopropylhexa-2,5-dienoyl-CoA hydro-lyase | 3-Hydroxy-2,6-dimethyl-5-methylene-heptanoyl-CoA <=> trans-2-Methyl-5-isopropylhexa-2,5-dienoyl-CoA + H2O | intracellular | 4.2.1.17 | CDB402_0699 | -
cis-2-Methyl-5-isopropylhexa-2,5-dienoyl-CoA hydro-lyase | 3-Hydroxy-2,6-dimethyl-5-methylene-heptanoyl-CoA <=> cis-2-Methyl-5-isopropylhexa-2,5-dienoyl-CoA + H2O | intracellular | 4.2.1.17 | CDB402_0699 | -